Fatty acid oxidation in Escherichia coli 2729250
Subsystem of AGORA2 Escherichia coli 2729250, a genome-scale metabolic model of Escherichia coli 2729250, version 2.01. It holds 20 reactions and 18 genes.

1. acetyl-CoA C-acyltransferase (butanoyl-CoA) (r) (ACACT2r), EC 2.3.1.16
   Acetyl-CoA + Butanoyl-CoA <=> 3-Oxohexanoyl-CoA + CoA  (cytosol)
   Genes: (EC2729250_RS12945 or WP_000438729.1 or WP_001736361.1 or EC2729250_RS21365) or (EC2729250_RS15710 or WP_000656022.1 or EC2729250_RS21365 or EC2729250_RS12945)
   MetaNetX MNXR343

2. acetyl-CoA C-acyltransferase (hexanoyl-CoA) (r) (ACACT3r), EC 2.3.1.16
   Acetyl-CoA + Hexanoyl-CoA (n-C6:0CoA) <=> 3-Oxooctanoyl-CoA + CoA  (cytosol)
   Genes: WP_001736361.1 or WP_000438729.1 or EC2729250_RS12945 or EC2729250_RS21365
   MetaNetX MNXR344

3. acetyl-CoA C-acyltransferase (octanoyl-CoA) (r) (ACACT4r), EC 2.3.1.16
   Acetyl-CoA + Octanoyl-CoA (n-C8:0CoA) <=> 3-Oxodecanoyl-CoA + CoA  (cytosol)
   Genes: WP_000438729.1 or EC2729250_RS12945 or WP_001736361.1 or EC2729250_RS21365
   MetaNetX MNXR345

4. acetyl-CoA C-acyltransferase (decanoyl-CoA) (r) (ACACT5r), EC 2.3.1.16
   Acetyl-CoA + Decanoyl-CoA (n-C10:0CoA) <=> 3-Oxododecanoyl-CoA + CoA  (cytosol)
   Genes: EC2729250_RS21365 or EC2729250_RS12945 or WP_000438729.1 or WP_001736361.1
   MetaNetX MNXR346

5. acetyl-CoA C-acyltransferase (dodecanoyl-CoA) (r) (ACACT6r), EC 2.3.1.16
   Acetyl-CoA + Dodecanoyl-CoA (n-C12:0CoA) <=> 3-Oxotetradecanoyl-CoA + CoA  (cytosol)
   Genes: EC2729250_RS21365 or WP_000438729.1 or EC2729250_RS12945 or WP_001736361.1
   MetaNetX MNXR347

6. acetyl-CoA C-acyltransferase (tetradecanoyl-CoA) (r) (ACACT7r), EC 2.3.1.16
   Acetyl-CoA + Tetradecanoyl-CoA (n-C14:0CoA) <=> 3-oxopalmitoyl-CoA(4-) + CoA  (cytosol)
   Genes: EC2729250_RS21365 or WP_000438729.1 or EC2729250_RS12945 or WP_001736361.1
   MetaNetX MNXR348

7. O-Acylcarnitine acylhydrolase (ACAH)
   H2O + O-Acylcarnitine <=> R total + L-Carnitine + H+  (cytosol)
   Genes: EC2729250_RS03745 or WP_000815435.1

8. crotonobetainyl-CoA: carnitine CoA transferase (CRNCBCT), EC 2.8.3.21
   L-Carnitine + crotonobetainyl-CoA <=> L-Carnitinyl-CoA + crotonobetaine  (cytosol)
   Genes: EC2729250_RS00175
   MetaNetX MNXR94174

9. Butyrobetainyl-CoA conversion to crotonobetainyl-CoA (BBTCOAOX)
   gamma-butyrobetainyl-CoA + NAD+ <=> crotonobetainyl-CoA + H+ + NADH  (cytosol)

10. Acylcoa Hydrolase, Cis, Cis-11, 14-Eicosadienoyl Coenzyme A (CE4843HYDc)
   cis,cis-11,14-eicosadienoyl-CoA + H2O => CoA + Cis,Cis-11,14-Eicosadienoic Acid + H+  (cytosol)
   Genes: EC2729250_RS01755 or EC2729250_RS12040

11. (13Z,16Z)-Docosadi-13,16-enoyl-CoA hydrolase (DCOAH)
   (13Z,16Z)-Docosadi-13,16-enoyl-CoA + H2O <=> CoA + 13,16-Docosadienoic acid + 2 H+  (cytosol)
   Genes: EC2729250_RS12040 or EC2729250_RS01755

12. fatty-acyl-ACP hydrolase (FA80ACPHi), EC 3.1.2.21
   H2O + Octanoyl-ACP (n-C8:0ACP) => acyl carrier protein + H+ + octanoate (n-C8:0)  (cytosol)
   Genes: EC2729250_RS01755 or EC2729250_RS12040
   MetaNetX MNXR82687

13. Acetyl Coenzyme A Acp Transacylase (ACOATA), EC 2.3.1.38
   acyl carrier protein + Acetyl-CoA <=> Acetyl-ACP + CoA  (cytosol)
   Genes: EC2729250_RS05990 and EC2729250_RS05970
   MetaNetX MNXR35617

14. fatty-acyl-ACP hydrolase (FAACPH)
   Decanoyl-ACP (n-C10:0ACP) + H2O <=> acyl carrier protein + caprate + H+  (cytosol)
   Genes: EC2729250_RS12040 or EC2729250_RS01755

15. Malonyl Coenzyme A-Acp Transacylase (MCOATA), EC 2.3.1.85
   acyl carrier protein + Malonyl-CoA <=> CoA + Malonyl-[acyl-carrier protein]  (cytosol)
   Genes: EC2729250_RS05975
   MetaNetX MNXR35619

16. (3S)-3-Hydroxyacyl-CoA:NAD+ oxidoreductase (HACLCOAOR)
   (S)-3-Hydroxyacyl-CoA + NAD+ <=> 3-Oxoacyl-CoA + H+ + NADH  (cytosol)
   Genes: EC2729250_RS12940 or EC2729250_RS21370

17. Palmitoyl Coenzyme A Hydrolase (HMR_0366), EC 3.1.2.2
   clupanodonyl CoA + H2O => clupanodonic acid + CoA + H+  (cytosol)
   Genes: EC2729250_RS12040 or EC2729250_RS01755

18. Palmitoyl Coenzyme A Hydrolase (HMR_0382), EC 3.1.2.2
   11Z,14Z,17Z-Eicosatrienoyl Coenzyme A + H2O => 11,14,17-Eicosatrienoic acid + CoA + H+  (cytosol)
   Genes: EC2729250_RS01755 or EC2729250_RS12040

19. Palmitoyl Coenzyme A Hydrolase (HMR_0414), EC 3.1.2.2
   adrenyl coenzyme A + H2O => adrenic acid + CoA + H+  (cytosol)
   Genes: EC2729250_RS12040 or EC2729250_RS01755

20. Palmitoyl-CoA:retinol O-acyltransferase (PCOAAT)
   O2 + Palmitoyl-CoA (n-C16:0CoA) + All-trans-Retinol => Retinyl Palmitate + CoA + H2O  (cytosol)
   Genes: WP_000086722.1 or EC2729250_RS12725

Genes: EC2729250_RS12945, WP_000438729.1, WP_001736361.1, EC2729250_RS21365, EC2729250_RS15710, WP_000656022.1, EC2729250_RS03745, WP_000815435.1, EC2729250_RS05990, EC2729250_RS05970, EC2729250_RS01755, EC2729250_RS12040, EC2729250_RS00175, EC2729250_RS12940, EC2729250_RS21370, EC2729250_RS05975, WP_000086722.1, EC2729250_RS12725